UTP and CTP dephosphorylation I in Nostoc punctiforme
Subsystem of Nostoc-punctiforme (paromita98/RECONSTRUCTION-OF-GENOME-SCALE-METABOLIC-MODEL), a genome-scale metabolic model of Nostoc punctiforme. It holds 18 reactions and 16 genes.

1. ATP phosphohydrolase (protein-secreting), EC 7.1.2.2, 3.6.3.14
   H2O + ATP => Phosphate + H+ + ADP  (cytosol)
   Genes: NC_010628_1_6021004_6022416 or NC_010628_1_1018547_1017063 or NC_010628_1_1054038_1054808 or NC_010628_1_3393482_3395239 or NC_010628_1_5156627_5155875 or NC_010628_1_5157981_5157202 or NC_010628_1_5203487_5204953 or NC_010628_1_5897010_5896237 or NC_010628_1_5921356_5920196 or NC_010628_1_6645883_6647358 or NC_010628_1_6647780_6649246 or NC_010628_1_7094219_7092741 or NC_010628_1_7277148_7278608 or NC_010628_1_8145665_8144184
   KEGG R00086; MetaNetX MNXR96131

2. Adenosine 5'-monophosphate phosphohydrolase, EC 3.1.3.5
   H2O + AMP => Phosphate + Adenosine  (cytosol)
   Genes: NC_010628_1_1111771_1112565
   KEGG R00183; MetaNetX MNXR102037

3. Cytidine-5'-monophosphate phosphohydrolase, EC 3.1.3.5
   H2O + CMP => Phosphate + Cytidine  (cytosol)
   Genes: NC_010628_1_1111771_1112565
   KEGG R00511; MetaNetX MNXR102034

4. UTP:ammonia ligase(ADP-forming), EC 6.3.4.2
   NH3 + ATP + UTP => Phosphate + 2 H+ + ADP + CTP  (cytosol)
   Genes: NC_010628_1_7454206_7455792
   KEGG R00571; MetaNetX MNXR96944

5. UTP:L-glutamine amido-ligase (ADP-forming), EC 6.3.4.2
   H2O + ATP + L-Glutamine + UTP => Phosphate + 2 H+ + ADP + L-Glutamate + CTP  (cytosol)
   Genes: NC_010628_1_7454206_7455792
   KEGG R00573; MetaNetX MNXR96945

6. Uridine 5'-monophosphate phosphohydrolase, EC 3.1.3.5
   H2O + UMP => Phosphate + Uridine  (cytosol)
   Genes: NC_010628_1_1111771_1112565
   KEGG R00963; MetaNetX MNXR102032

7. Inosine 5'-monophosphate phosphohydrolase, EC 3.1.3.5
   H2O + IMP => Phosphate + Inosine  (cytosol)
   Genes: NC_010628_1_1111771_1112565
   KEGG R01126; MetaNetX MNXR102030

8. Guanosine 5'-monophosphate phosphohydrolase, EC 3.1.3.5
   H2O + GMP => Phosphate + Guanosine  (cytosol)
   Genes: NC_010628_1_1111771_1112565
   KEGG R01227; MetaNetX MNXR100381

9. Thymidylate 5'-phosphohydrolase, EC 3.1.3.5
   H2O + dTMP => Phosphate + Thymidine  (cytosol)
   Genes: NC_010628_1_1111771_1112565
   KEGG R01569; MetaNetX MNXR102035

10. 2'-Deoxycytidine 5'-monophosphate phosphohydrolase, EC 3.1.3.5
   H2O + dCMP => Phosphate + Deoxycytidine  (cytosol)
   Genes: NC_010628_1_1111771_1112565
   KEGG R01664; MetaNetX MNXR102033

11. 2'-Deoxyguanosine 5'-monophosphate phosphohydrolase, EC 3.1.3.5
   H2O + dGMP => Phosphate + Deoxyguanosine  (cytosol)
   Genes: NC_010628_1_1111771_1112565
   KEGG R01968; MetaNetX MNXR102038

12. 2'-Deoxyadenosine 5'-monophosphate phosphohydrolase, EC 3.1.3.5
   H2O + dAMP => Phosphate + Deoxyadenosine  (cytosol)
   Genes: NC_010628_1_1111771_1112565
   KEGG R02088; MetaNetX MNXR102036

13. 2'-Deoxyuridine 5'-monophosphate phosphohydrolase, EC 3.1.3.5
   H2O + dUMP => Phosphate + Deoxyuridine  (cytosol)
   Genes: NC_010628_1_1111771_1112565
   KEGG R02102; MetaNetX MNXR102028

14. Nicotinamide ribonucleotide phosphohydrolase, EC 3.1.3.5
   H2O + Nicotinamide ribonucleotide => Phosphate + N-Ribosylnicotinamide  (cytosol)
   Genes: NC_010628_1_1111771_1112565
   KEGG R02323; MetaNetX MNXR101970

15. Xanthosine 5'-phosphate phosphohydrolase, EC 3.1.3.5
   H2O + XMP => Phosphate + Xanthosine  (cytosol)
   Genes: NC_010628_1_1111771_1112565
   KEGG R02719; MetaNetX MNXR102029

16. Nicotinate D-ribonucleotide phosphohydrolase, EC 3.1.3.5
   H2O + Nicotinate ribonucleotide => Phosphate + Nicotinate D-ribonucleoside  (cytosol)
   Genes: NC_010628_1_1111771_1112565
   KEGG R03346; MetaNetX MNXR102027

17. 5'-ribonucleotide phosphohydrolase, EC 3.1.3.5
   H2O + 5'-Ribonucleotide => Phosphate + H+ + Ribonucleoside  (cytosol)
   Genes: NC_010628_1_1111771_1112565
   KEGG R07297; MetaNetX MNXR110972

18. 5'-nucleotidase (dIMP), EC 3.1.3.5
   H2O + dIMP => Phosphate + Deoxyinosine  (cytosol)
   Genes: NC_010628_1_1111771_1112565